Lactobacillus parabuchneri strain FAM23280 (Tjmoutinho/Lactobacillus): Exchange and demand reactions
Organism: Lentilactobacillus parabuchneri
95 reactions.

Boundary reactions, extracellular, both ways: H+; L-methionine R-oxide; Pb; Glycine; L-alanylglycine; ala-L-Thr-L; ala-L-glu-L; Salicin; Cd2+; GLUM; D-Fructose; H2O; L-Glutamate; Na+; Cu2+; D-Mannitol; Cys-Gly; GLCN; NH3; L-Arginine; Ornithine; Maltose; Glycerol; Gly-Met; Phosphate; L-Methionine; Zn2+; ala-L-asp-L; Sucrose; Dulcose; Gly-Phe; D-Serine; L-Serine; Xylose; D-Methionine; N-Acetyl-D-glucosamine; Butyro-betaine; Gly-Cys; Ursin; XAN; Gly-Gln; Allantoin; Riboflavin; Sorbitol; D-Alanine; Cytosine; Mg; D-Mannose; Thiamin; L-Lysine; BET; Gly-Tyr; fe3; Mn2+; Co2+; ARSENOBETAINE; L-Methionine S-oxide; 2-Oxoglutarate; Hg2+; Ala-Leu; gly-asp-L; D-Glucose; TRHL; HYXN; crotonobetaine; gly-pro-L; Gly-Leu; BIOT; O2; gly-glu-L; Ala-Gln; Uracil; L-Glutamine; met-L-ala-L; gly-asn-L; K+; LACT; Ala-His; CO2; L-Valine; Cl-; Heme; Spermidine; Folate; Ca2+; Menaquinone 7; PAN; Sulfate; dGTP; Cobinamide; L-Isoleucine; Nicotinamide ribonucleotide; 4-Hydroxybenzoate; ocdca.

Boundary reactions, cytosol, both ways: Biomass.